Cardiolipin Biosynthesis CL(14:0/14:0/i-22:0/23:0) (SMP0199327)

Organism: Homo sapiens
Category: Metabolic

Summary:
Cardiolipin (CL) is an important component of the inner mitochondrial membrane where it constitutes about 20% of the total lipid composition. It is essential for the optimal function of numerous enzymes that are involved in mitochondrial energy metabolism (Wikipedia). Cardiolipin biosynthesis occurs mainly in the mitochondria, but there also exists an alternative synthesis route for CDP-diacylglycerol that takes place in the endoplasmic reticulum. This second route may supplement this pathway. All membrane-localized enzymes are coloured dark green in the image. First, dihydroxyacetone phosphate (or glycerone phosphate) from glycolysis is used by the cytosolic enzyme glycerol-3-phosphate dehydrogenase [NAD(+)] to synthesize sn-glycerol 3-phosphate. Second, the mitochondrial outer membrane enzyme glycerol-3-phosphate acyltransferase esterifies an acyl-group to the sn-1 position of sn-glycerol 3-phosphate to form 1-acyl-sn-glycerol 3-phosphate (lysophosphatidic acid or LPA). Third, the enzyme 1-acyl-sn-glycerol-3-phosphate acyltransferase converts LPA into phosphatidic acid (PA or 1,2-diacyl-sn-glycerol 3-phosphate) by esterifying an acyl-group to the sn-2 position of the glycerol backbone. PA is then transferred to the inner mitochondrial membrane to continue cardiolipin synthesis. Fourth, magnesium-dependent phosphatidate cytidylyltransferase catalyzes the conversion of PA into CDP-diacylglycerol. Fifth, CDP-diacylglycerol--glycerol-3-phosphate 3-phosphatidyltransferase synthesizes phosphatidylglycerophosphate (PGP). Sixth, phosphatidylglycerophosphatase and protein-tyrosine phosphatase dephosphorylates PGP to form phosphatidylglycerol (PG). Last, cardiolipin synthase catalyzes the synthesis of cardiolipin by transferring a phosphatidyl group from a second CDP-diacylglycerol to PG. It requires a divalent metal cation cofactor.

References:
PMID 16678169, PMID 21173190, PMID 22409430, PMID 18238778, PMID 16460752, PMID 24549054, PMID 7772607, PMID 14702039, PMID 17974005